EMBL GEMs secondary endosymbiont of Trabutina mannipara: Sterol Biosynthesis
Organism: secondary endosymbiont of Trabutina mannipara
3 reactions.
The model file names no subsystems; reactions are grouped by the subsystem or pathway that their identifiers have in BiGG, VMH, KEGG or MetaCyc, so a group may be only a fragment of its pathway.

1. Mevalonate kinase  atp, EC 2.7.1.36
   ATP + R Mevalonate → ADP + H+ + R 5 Phosphomevalonate  (cytosol)

2. Phosphomevalonate kinase, EC 2.7.4.2
   ATP + R 5 Phosphomevalonate → ADP + R 5 Diphosphomevalonate  (cytosol)

3. Diphosphomevalonate decarboxylase, EC 4.1.1.33
   ATP + R 5 Diphosphomevalonate → ADP + CO2 + Isopentenyl diphosphate + Phosphate  (cytosol)